Path2Models BMID000000140469: Glycine, serine and threonine metabolism
Organism: Synechocystis sp. PCC 6803
29 reactions and 37 genes.
The model assigns no subsystems; reactions are grouped by the KEGG pathway of their KEGG reaction, so a group may be only a fragment of its pathway. Arrows are two-way because the pipeline did not curate directions.

1. ATP:L-aspartate 4-phosphotransferase, EC 2.7.2.4
   ATP + L-aspartate(1-) <=> 4-phosphonato-L-aspartic acid(2-) + ADP  (intracellular)
   Genes: slr0657 or MetaCyc_GJOT_3026_MONOMER
   KEGG R00480

2. L-Aspartate-4-semialdehyde:NADP+ oxidoreductase (phosphorylating), EC 1.2.1.11
   H(+) + 4-phosphonato-L-aspartic acid(2-) + NADPH <=> L-aspartate 4-semialdehyde + NADP(+) + phosphate  (intracellular)
   Genes: slr0549 or MetaCyc_GJOT_2954_MONOMER
   KEGG R02291

3. L-Homoserine:NAD+ oxidoreductase, EC 1.1.1.3
   H(+) + NADH(2-) + L-aspartate 4-semialdehyde <=> L-homoserine zwitterion + NAD(+)  (intracellular)
   Genes: sll0455
   KEGG R01773

4. ATP:L-homoserine O-phosphotransferase, EC 2.7.1.39
   H(+) + O-phosphonato-L-homoserine(2-) + ADP <=> ATP + L-homoserine zwitterion  (intracellular)
   Genes: sll1760 or MetaCyc_GJOT_1129_MONOMER
   KEGG R01771

5. L-homoserine:NADP+ oxidoreductase, EC 1.1.1.3
   H(+) + L-aspartate 4-semialdehyde + NADPH <=> L-homoserine zwitterion + NADP(+)  (intracellular)
   Genes: sll0455 or MetaCyc_GJOT_2403_MONOMER
   KEGG R01775

6. 3-Phospho-D-glycerate:NAD+ 2-oxidoreductase, EC 1.1.1.95
   H(+) + NADH(2-) + 3-phospho-hydroxypyruvate <=> 3-phospho-D-glycerate + NAD(+)  (intracellular)
   Genes: sll1908 or MetaCyc_GJOT_1318_MONOMER
   KEGG R01513

7. 2-Phospho-D-glycerate 2,3-phosphomutase, EC 5.4.2.1, 5.4.2.4
   3-phospho-D-glycerate <=> 2-phospho-D-glycerate  (intracellular)
   Genes: slr1124 or slr1748 or slr1945 or MetaCyc_GJOT_72_MONOMER or MetaCyc_GJOT_2069_MONOMER
   KEGG R01518

8. ATP:(R)-glycerate 2-phosphotransferase, EC 2.7.1.165, 2.7.1.31
   H(+) + 2-phospho-D-glycerate + ADP <=> D-glycerate + ATP  (intracellular)
   Genes: MetaCyc_GJOT_883_MONOMER
   KEGG R08572

9. D-Glycerate:NAD+ 2-oxidoreductase, EC 1.1.1.26, 1.1.1.29, 1.1.1.79, 1.1.1.81
   H(+) + NADH(2-) + 3-hydroxypyruvate <=> D-glycerate + NAD(+)  (intracellular)
   Genes: MetaCyc_GJOT_1318_MONOMER
   KEGG R01388

10. ATP:(R)-glycerate 3-phosphotransferase, EC 2.7.1.31
   H(+) + 3-phospho-D-glycerate + ADP <=> D-glycerate + ATP  (intracellular)
   Genes: MetaCyc_GJOT_883_MONOMER
   KEGG R01514

11. dihydrolipoylprotein:NAD+ oxidoreductase, EC 1.8.1.4
   H(+) + NADH(2-) + lipoylprotein <=> dihydrolipoylprotein + NAD(+)  (intracellular)
   Genes: slr1096
   KEGG R03815

12. S-aminomethyldihydrolipoylprotein:(6S)-tetrahydrofolate aminomethyltransferase (ammonia-forming), EC 2.1.2.10
   NH4(+) + dihydrolipoylprotein + (6R)-5,10-methylenetetrahydrofolate <=> (6S)-5,6,7,8-tetrahydrofolate + S(8)-aminomethyldihydrolipoylprotein  (intracellular)
   Genes: sll0171 or sll1931
   KEGG R04125

13. glycine:lipoylprotein oxidoreductase (decarboxylating and acceptor-aminomethylating), EC 1.4.4.2
   CO(2) + S(8)-aminomethyldihydrolipoylprotein <=> glycine + lipoylprotein  (intracellular)
   Genes: slr0293
   KEGG R03425

14. 5,10-Methylenetetrahydrofolate:glycine hydroxymethyltransferase, EC 2.1.2.1
   (6R)-5,10-methylenetetrahydrofolate + H2O + glycine <=> L-serine + (6S)-5,6,7,8-tetrahydrofolate  (intracellular)
   Genes: sll1931 or sll0171 or MetaCyc_GJOT_555_MONOMER
   KEGG R00945

15. L-serine ammonia-lyase, EC 4.2.1.13, 4.3.1.15, 4.3.1.17, 4.3.1.19
   NH4(+) + pyruvate <=> L-serine  (intracellular)
   Genes: slr2072
   KEGG R00220

16. L-serine hydro-lyase [adding 1-C-(indol-3-yl)glycerol 3-phosphate; L-tryptophan and glyceraldehyde-3-phosphate-forming], EC 4.2.1.20
   H2O + D-glyceraldehyde 3-phosphate + L-tryptophan zwitterion <=> L-serine + (1S,2R)-1-C-(indol-3-yl)glycerol 3-phosphate(2-)  (intracellular)
   Genes: slr0543 or slr0966 or MetaCyc_GJOT_300_MONOMER or MetaCyc_GJOT_2920_MONOMER
   KEGG R02722

17. L-Serine:glyoxylate aminotransferase, EC 2.6.1.45
   L-serine + glyoxylate <=> glycine + 3-hydroxypyruvate  (intracellular)
   Genes: sll1931 or MetaCyc_GJOT_1823_MONOMER
   KEGG R00588

18. sarcosine:oxygen oxidoreductase (demethylating), EC 1.5.3.1
   H2O + sarcosine + dioxygen <=> hydrogen peroxide + glycine + formaldehyde  (intracellular)
   KEGG R00610

19. Glycine:2-oxoglutarate aminotransferase, EC 2.6.1.4, 2.6.1.44
   2-oxoglutarate + glycine <=> glyoxylate + L-glutamate  (intracellular)
   KEGG R00372

20. 3-Phosphoserine:2-oxoglutarate aminotransferase, EC 2.6.1.52
   2-oxoglutarate + O-phospho-L-serine <=> 3-phospho-hydroxypyruvate + L-glutamate  (intracellular)
   Genes: MetaCyc_GJOT_1823_MONOMER
   KEGG R04173

21. O-phospho-L-serine phosphohydrolase, EC 3.1.3.2, 3.1.3.26, 3.1.3.3, 3.1.3.8
   H2O + O-phospho-L-serine <=> L-serine + phosphate  (intracellular)
   KEGG R00582

22. L-serine hydro-lyase (adding homocysteine; L-cystathionine-forming), EC 4.2.1.22
   H2O + L-cystathionine dizwitterion <=> homocysteine zwitterion + L-serine  (intracellular)
   Genes: MetaCyc_GJOT_85_MONOMER or MetaCyc_GJOT_885_MONOMER
   KEGG R01290

23. Trimethylaminoacetate:L-homosysteine S-methyltransferase, EC 2.1.1.5
   homocysteine zwitterion + betaine <=> N,N-dimethylglycine zwitterion + L-methionine zwitterion  (intracellular)
   Genes: slr0212
   KEGG R02821

24. L-threonine:NAD+ oxidoreductase, EC 1.1.1.103
   2 H(+) + NADH(2-) + L-2-amino-3-oxobutanoate <=> L-threonine zwitterion + NAD(+)  (intracellular)
   Genes: MetaCyc_GJOT_596_MONOMER
   KEGG R01465

25. L-threonine ammonia-lyase (2-oxobutanoate-forming), EC 4.3.1.19
   NH4(+) + 2-oxobutanoate <=> L-threonine zwitterion  (intracellular)
   Genes: slr2072 or MetaCyc_GJOT_840_MONOMER
   KEGG R00996

26. O-phospho-L-homoserine phosphate-lyase (adding water;L-threonine-forming), EC 4.2.3.1, 4.2.99.2
   O-phosphonato-L-homoserine(2-) + H2O <=> L-threonine zwitterion + phosphate  (intracellular)
   Genes: sll1172 or sll1688 or MetaCyc_GJOT_1196_MONOMER or MetaCyc_GJOT_1730_MONOMER
   KEGG R01466

27. Creatine amidinohydrolase, EC 3.5.3.3
   H2O + creatine zwitterion <=> urea + sarcosine  (intracellular)
   KEGG R01566

28. L-cystathionine cysteine-lyase (deaminating; 2-oxobutanoate-forming), EC 4.4.1.1
   H2O + L-cystathionine dizwitterion <=> NH4(+) + 2-oxobutanoate + L-cysteine zwitterion  (intracellular)
   Genes: MetaCyc_GJOT_885_MONOMER
   KEGG R01001

29. aminoacetone:oxygen oxidoreductase(deaminating), EC 1.4.3.21, 1.4.3.4
   NH4(+) + hydrogen peroxide + methylglyoxal <=> ammonioacetone + H2O + dioxygen  (intracellular)
   Genes: slr0782
   KEGG R02529